Cysteine and methionine metabolism in [Ruminococcus] lactaris
Subsystem of 46228.9 (emmamglass/ProbioticsAndWomensHealth), a genome-scale metabolic model of [Ruminococcus] lactaris. It holds 26 reactions and 40 genes.
The model file names no subsystems; reactions are grouped by the subsystem or pathway that their identifiers have in BiGG, VMH, KEGG or MetaCyc, so a group may be only a fragment of its pathway.
Gene identifiers with a prefix, such as rgn:RGna_09990, appear to be sequence matches in KEGG and can belong to other species.

1. 3-Mercaptolactate:NAD+ oxidoreductase (rxn02228_c), EC 1.1.1.27
   3-Mercaptolactate + NAD <=> Mercaptopyruvate + NADH + H+  (cytosol)
   Genes: rgn:RGna_09990 or rim:ROI_01790 or rto:RTO_28190

2. CGT (rxn34671_c), EC 2.6.1.1, 2.6.1.3
   L-Glutamate + Mercaptopyruvate <=> 2-Oxoglutarate + L-Cysteine  (cytosol)
   Genes: rto:RTO_17910

3. L-Cysteate:2-oxoglutarate aminotransferase (rxn33740_c), EC 2.6.1.1
   L-Cysteate + 2-Oxoglutarate <=> 3-Sulfopyruvate + L-Glutamate  (cytosol)
   Genes: rto:RTO_17910

4. 3-Sulfino-L-Alanine:2-Oxoglutarate Aminotransferase (rxn33295_c), EC 2.6.1.1
   3-Sulfinoalanine + 2-Oxoglutarate <=> 3-Sulfinopyruvate + L-Glutamate  (cytosol)
   Genes: rto:RTO_17910

5. 2-keto-4-methylthiobutyrate transamination (rxn32249_c), EC 2.6.1.5, 2.6.1.57
   4-methylthio 2-oxobutyrate + L-Glutamate <=> 2-Oxoglutarate + L-Methionine  (cytosol)
   Genes: mdv:C5Q96_00430

6. 5-Methyltetrahydrofolate:L-homocysteine S-methyltransferase (rxn35345_c), EC 2.1.1.13
   5-Methyltetrahydrofolate + Homocysteine <=> L-Methionine + Tetrahydrofolate  (cytosol)
   Genes: eel:EUBELI_01383 or rto:RTO_19850 or daa:AKL17_2636

7. Methionine Adenosyltransferase (rxn28979_c), EC 2.5.1.6
   H2O + ATP + L-Methionine => Phosphate + PPi + S-Adenosyl-L-methionine + H+  (cytosol)
   Genes: rto:RTO_30310

8. DNA (cytosine-5-)-methyltransferase (rxn35283_c), EC 2.1.1.37
   S-Adenosyl-L-methionine + DNA cytosine <=> S-Adenosyl-homocysteine + DNA 5-methylcytosine + H+  (cytosol)
   Genes: amij:EQM06_00700 or cbac:JI75_05965 or bson:S101395_04807 or era:ERE_19990 or pali:A3K91_2609 or ere:EUBREC_0812 or dsw:QR90_05065 or rch:RUM_11950 or cce:Ccel_2549 or sgq:SGLAD_v1c04160 or ehl:EHLA_2190 or smf:Smon_1245 or swp:swp_0839

9. S-Adenosyl-L-homocysteine homocysteinylribohydrolase (rxn00143_c), EC 3.2.2.9
   H2O + S-Adenosyl-homocysteine <=> Adenine + S-Ribosylhomocysteine  (cytosol)
   Genes: rto:RTO_17470

10. 5'-methylthioadenosine nucleosidase (rxn30734_c), EC 3.2.2.16, 3.2.2.9
   5-Methylthioadenosine + H2O <=> 5-Methylthio-D-ribose + Adenine  (cytosol)
   Genes: rto:RTO_17470

11. S-(5-deoxy-D-ribos-5-yl)-L-homocysteine homocysteine-lyase[(4S)-4,5-dihydroxypentan-2,3-dione-forming] (rxn14169_c), EC 4.4.1.21
   S-Ribosylhomocysteine => N-(3-Oxododecanoyl)homoserine lactone + Homocysteine  (cytosol)
   Genes: rto:RTO_14140

12. 5-Methyltetrahydropteroyltriglutamate---Homocysteine S-Methyltransferase (rxn35284_c), EC 2.1.1.14
   Homocysteine + 5-Methyltetrahydropteroyltri-L-glutamate => L-Methionine + Tetrahydropteroyltri-L-glutamate  (cytosol)
   Genes: rto:RTO_07520 or eel:EUBELI_00661

13. L-Cysteine Hydrogen-Sulfide-Lyase (Deaminating; Pyruvate-Forming) (rxn33352_c), EC 4.1.99.1, 4.4.1.1, 4.4.1.28
   H2O + L-Cysteine => NH3 + Pyruvate + H+ + H2S  (cytosol)
   Genes: rto:RTO_31720

14. L-Cystine L-Cysteine-Lyase (Deaminating) (rxn01735_c), EC 4.4.1.1, 4.4.1.8
   L-Cystine + H2O <=> Thiocysteine + NH3 + Pyruvate  (cytosol)
   Genes: rto:RTO_31720

15. O-Acetyl-L-Homoserine:Hydrogen Sulfide S-(3-Amino-3-Carboxypropyl)Transferase (rxn35281_c), EC 2.5.1.49, 4.2.99.10
   H2S + O-Acetyl-L-homoserine => Homocysteine + Acetate  (cytosol)
   Genes: rto:RTO_21860 or rto:RTO_31690

16. Cysteine Synthase (rxn32343_c), EC 2.5.1.47, 2.5.1.65
   H2S + O-Acetyl-L-serine => Acetate + L-Cysteine  (cytosol)
   Genes: rto:RTO_31680 or pfla:Pflav_073950

17. O-Acetyl-L-Homoserine Succinate-Lyase (Adding Cysteine) (rxn33298_c), EC 2.5.1.48
   L-Cysteine + O-Acetyl-L-homoserine => Acetate + H+ + Cystathionine  (cytosol)
   Genes: mcb:Mycch_4083 or rto:RTO_31710

18. O-Succinylhomoserine (Thiol)-Lyase (rxn28045_c), EC 2.5.1.48, 4.2.99.9
   L-Cysteine + O-Succinyl-L-homoserine => Succinate + H+ + (2R)-2-azaniumyl-4-{[(2R)-2-azaniumyl-2-carboxylatoethyl]sulfanyl}butanoate  (cytosol)
   Genes: mcb:Mycch_4083 or rto:RTO_31710

19. Beta-cystathionase (rxn30634_c), EC 4.4.1.8
   (2R)-2-azaniumyl-4-{[(2R)-2-azaniumyl-2-carboxylatoethyl]sulfanyl}butanoate + H2O => NH3 + Pyruvate + Homocysteine  (cytosol)
   Genes: rto:RTO_31720

20. Homoserine O-Succinyltransferase (rxn33981_c), EC 2.3.1.46
   Succinyl-CoA + L-Homoserine => O-Succinyl-L-homoserine + CoA  (cytosol)
   Genes: rto:RTO_18750 or mru:mru_1205 or meye:TL18_05865

21. METBALT-RXN (rxn27994_c), EC 2.5.1.48, 4.3.1.-
   H2O + O-Succinyl-L-homoserine => NH3 + Succinate + H+ + 2-Oxobutyrate  (cytosol)
   Genes: mcb:Mycch_4083 or rto:RTO_31710

22. Acetyl-CoA:L-homoserine O-acetyltransferase (rxn01303_c), EC 2.3.1.31
   Acetyl-CoA + L-Homoserine => CoA + O-Acetyl-L-homoserine  (cytosol)
   Genes: rto:RTO_18750 or mru:mru_1205 or meye:TL18_05865

23. Serine Acetyltransferase (rxn27109_c), EC 2.3.1.30
   Acetyl-CoA + L-Serine <=> CoA + O-Acetyl-L-serine  (cytosol)
   Genes: rto:RTO_18080

24. L-Serine hydro-lyase (deaminating) (rxn00426_c), EC 4.3.1.17
   L-Serine <=> Dehydroalanine + H2O  (cytosol)
   Genes: ehl:EHLA_0499 or ehl:EHLA_0498

25. Putrescine Aminopropyltransferase (rxn28988_c), EC 2.5.1.16
   Putrescine + S-Adenosylmethioninamine <=> Spermidine + H+ + 5-Methylthioadenosine  (cytosol)
   Genes: afn:Acfer_1889

26. S-Adenosylmethioninamine:Spermidine 3-Aminopropyltransferase (rxn34576_c), EC 2.5.1.16, 2.5.1.22
   Spermine + H+ + 5-Methylthioadenosine <=> Spermidine + S-Adenosylmethioninamine  (cytosol)
   Genes: afn:Acfer_1889

Genes: amij:EQM06_00700, cbac:JI75_05965, bson:S101395_04807, era:ERE_19990, pali:A3K91_2609, ere:EUBREC_0812, dsw:QR90_05065, rch:RUM_11950, cce:Ccel_2549, sgq:SGLAD_v1c04160, ehl:EHLA_2190, smf:Smon_1245, swp:swp_0839, rto:RTO_21860, rto:RTO_31690, rto:RTO_14140, rto:RTO_17470, eel:EUBELI_01383, rto:RTO_19850, daa:AKL17_2636, rgn:RGna_09990, rim:ROI_01790, rto:RTO_28190, afn:Acfer_1889, rto:RTO_18750, mru:mru_1205, meye:TL18_05865, rto:RTO_07520, eel:EUBELI_00661, rto:RTO_31680, pfla:Pflav_073950, rto:RTO_18080, rto:RTO_17910, ehl:EHLA_0499, ehl:EHLA_0498, rto:RTO_31720, mcb:Mycch_4083, rto:RTO_31710, mdv:C5Q96_00430, rto:RTO_30310